# Cardiolipin Biosynthesis CL(11:0/a-13:0/i-21:0/i-21:0) (SMP0186088)

Organism: Homo sapiens
Category: Metabolite Pathway / Metabolic

## Summary
Cardiolipin (CL) is an important component of the inner mitochondrial membrane where it constitutes about 20% of the total lipid composition. It is essential for the optimal function of numerous enzymes that are involved in mitochondrial energy metabolism (Wikipedia). Cardiolipin biosynthesis occurs mainly in the mitochondria, but there also exists an alternative synthesis route for CDP-diacylglycerol that takes place in the endoplasmic reticulum. This second route may supplement this pathway. All membrane-localized enzymes are coloured dark green in the image. First, dihydroxyacetone phosphate (or glycerone phosphate) from glycolysis is used by the cytosolic enzyme glycerol-3-phosphate dehydrogenase [NAD(+)] to synthesize sn-glycerol 3-phosphate. Second, the mitochondrial outer membrane enzyme glycerol-3-phosphate acyltransferase esterifies an acyl-group to the sn-1 position of sn-glycerol 3-phosphate to form 1-acyl-sn-glycerol 3-phosphate (lysophosphatidic acid or LPA). Third, the enzyme 1-acyl-sn-glycerol-3-phosphate acyltransferase converts LPA into phosphatidic acid (PA or 1,2-diacyl-sn-glycerol 3-phosphate) by esterifying an acyl-group to the sn-2 position of the glycerol backbone. PA is then transferred to the inner mitochondrial membrane to continue cardiolipin synthesis. Fourth, magnesium-dependent phosphatidate cytidylyltransferase catalyzes the conversion of PA into CDP-diacylglycerol. Fifth, CDP-diacylglycerol--glycerol-3-phosphate 3-phosphatidyltransferase synthesizes phosphatidylglycerophosphate (PGP). Sixth, phosphatidylglycerophosphatase and protein-tyrosine phosphatase dephosphorylates PGP to form phosphatidylglycerol (PG). Last, cardiolipin synthase catalyzes the synthesis of cardiolipin by transferring a phosphatidyl group from a second CDP-diacylglycerol to PG. It requires a divalent metal cation cofactor.

## Reactions among these elements
1. Dihydroxyacetone phosphate + NADH => Glycerol 3-phosphate + NAD; enzyme: Glycerol-3-phosphate dehydrogenase [NAD(+)], cytoplasmic (GPD1)

## Proteins
Glycerol-3-phosphate dehydrogenase [NAD(+)], cytoplasmic (GPD1, P21695); 1-Acyl-sn-glycerol-3-phosphate acyltransferase epsilon (AGPAT5, Q9NUQ2); Phosphatidate cytidylyltransferase 2 (CDS2, O95674); CDP-diacylglycerol--glycerol-3-phosphate 3-phosphatidyltransferase, mitochondrial (PGS1, Q32NB8); Phosphatidylglycerophosphatase and protein-tyrosine phosphatase 1 (PTPMT1, Q8WUK0); Cardiolipin synthase (CRLS1, Q9UJA2); Glycerol-3-phosphate acyltransferase

## Genes in the diagram
GPAM

## Metabolites
Anteisotridecanoyl-CoA; CDP-DG(i-21:0/i-21:0); Coenzyme A; Cytidine monophosphate; Cytidine triphosphate; Dihydroxyacetone phosphate; Glycerol 3-phosphate; Hydrogen Ion; NAD; NADH; PG(16:0/16:0); Phosphate; Pyrophosphate; Undecanoyl-CoA; Water

## References
PMID 16678169, PMID 21173190, PMID 22409430, PMID 18238778, PMID 16460752, PMID 24549054, PMID 7772607, PMID 14702039, PMID 17974005